Histidine metabolism in Thermomicrobium roseum DSM 5159
Subsystem of KBase model GCF_000021685.1, a genome-scale metabolic model of Thermomicrobium roseum DSM 5159. It holds 12 reactions and 13 genes.
The model file names no subsystems; reactions are grouped by the subsystem or pathway that their identifiers have in BiGG, VMH, KEGG or MetaCyc, so a group may be only a fragment of its pathway.

reaction | equation | compartment | EC | gene rule | PMID
5-Amino-2-oxopentanoate:2-oxoglutarate aminotransferase | 2-Oxoglutarate + L-histidinol-phosphate <-> L-Glutamate + imidazole acetol-phosphate | cytosol | 2.6.1.9 | TRD_RS02005 | -
1-(5-phospho-D-ribosyl)-ATP:diphosphate phospho-alpha-D-ribosyl-transferase | ATP + PRPP -> PPi + H+ + Phosphoribosyl-ATP | cytosol | 2.4.2.17 | TRD_RS02910 or TRD_RS02915 | -
Phosphoribosyl-ATP pyrophosphohydrolase | H2O + Phosphoribosyl-ATP -> PPi + 2 H+ + Phosphoribosyl-AMP | cytosol | 3.6.1.31 | TRD_RS00535 | -
1-(5-phospho-D-ribosyl)-AMP 1,6-hydrolase | H2O + Phosphoribosyl-AMP <-> phosphoribosylformiminoaicar-phosphate | cytosol | 3.5.4.19 | TRD_RS00535 | -
N-(5'-Phospho-D-ribosylformimino)-5-amino-1- (5''-phospho-D-ribosyl)-4-imidazolecarboxamide ketol-isomerase | H+ + phosphoribosylformiminoaicar-phosphate <-> phosphoribulosylformimino-AICAR-phosphate | cytosol | 5.3.1.16 | TRD_RS00875 | -
Imidazole-glycerol-3-phosphate synthase | L-Glutamine + phosphoribulosylformimino-AICAR-phosphate -> L-Glutamate + 2 H+ + D-erythro-imidazol-glycerol-phosphate + AICAR | cytosol | 2.4.2.-, 4.1.3.-, 4.3.2.10 | TRD_RS00885 and TRD_RS00870 | -
D-erythro-1-(Imidazol-4-yl)glycerol 3-phosphate hydro-lyase | D-erythro-imidazol-glycerol-phosphate -> H2O + imidazole acetol-phosphate | cytosol | 4.2.1.19 | TRD_RS02000 | -
L-Histidinol-phosphate phosphohydrolase | H2O + L-histidinol-phosphate -> Phosphate + L-Histidinol | cytosol | 3.1.3.15 | TRD_RS11000 | -
L-Histidinol:NAD+ oxidoreductase | NAD + L-Histidinol <-> NADH + H+ + L-Histidinal | cytosol | 1.1.1.23 | TRD_RS02905 | -
L-Histidinal:NAD+ oxidoreductase | H2O + NAD + L-Histidinal -> NADH + 2 H+ + L-Histidine | cytosol | 1.1.1.23 | TRD_RS02905 | -
4-imidazolone-5-propanoate amidohydrolase | H2O + H+ + 4-Imidazolone-5-propanoate -> N-Formimino-L-glutamate | cytosol | 3.5.2.7 | TRD_RS10710 | -
Imidazole acetaldehyde:NAD+ oxidoreductase | H2O + NAD + Imidazole acetaldehyde -> NADH + 2 H+ + 4-Imidazoleacetate | cytosol | 1.2.1.3 | TRD_RS06870 and TRD_RS08520 | -